Folate Metabolism in Lactobacillus kunkeei MP2
Subsystem of EMBL GEMs Lactobacillus kunkeei MP2, a genome-scale metabolic model of Lactobacillus kunkeei MP2. It holds 11 reactions and 7 genes.
The model file names no subsystems; reactions are grouped by the subsystem or pathway that their identifiers have in BiGG, VMH, KEGG or MetaCyc, so a group may be only a fragment of its pathway.

- 7,8-Dihydrofolate + Nicotinamide adenine dinucleotide phosphate ⇌ Nicotinamide adenine dinucleotide phosphate - reduced + Folate in the cytosol. Dihydrofolate reductase, encoded by WP_034530816.1.
- ATP + Formate + 5,6,7,8-Tetrahydrofolate → 10-Formyltetrahydrofolate + ADP + Phosphate in the cytosol. Formate-tetrahydrofolate ligase (EC 6.3.4.3), encoded by WP_034531063.1 or WP_034531139.1.
- H2O + 5,10-Methenyltetrahydrofolate ⇌ 10-Formyltetrahydrofolate + H+ in the cytosol. Methenyltetrahydrofolate cyclohydrolase (EC 3.5.4.9), encoded by WP_034531063.1 or WP_034531139.1.
- Glycolaldehyde + H2O + Nicotinamide adenine dinucleotide → Glycolate + 2 H+ + Nicotinamide adenine dinucleotide - reduced in the cytosol. Glycolaldehyde dehydrogenase (EC 1.2.1.21), no gene assigned.
- 5,10-Methylenetetrahydrofolate + Nicotinamide adenine dinucleotide phosphate ⇌ 5,10-Methenyltetrahydrofolate + Nicotinamide adenine dinucleotide phosphate - reduced in the cytosol. Methylenetetrahydrofolate dehydrogenase (NADP) (EC 1.5.1.5), encoded by WP_034531063.1.
- H2O + 5,10-Methenyltetrahydrofolate → 5-Formyltetrahydrofolate + H+ in the cytosol. Tetrahydrofolate aminomethyltransferase (EC 2.1.2.10), encoded by WP_034530994.1.
- 5-Formyltetrahydrofolate + H+ → H2O + 5,10-Methenyltetrahydrofolate in the cytosol. Aminomethyltransferase (EC 2.1.2.10), encoded by WP_060470990.1.
- 5,10-Methylenetetrahydrofolate + Nicotinamide adenine dinucleotide → 5,10-Methenyltetrahydrofolate + Nicotinamide adenine dinucleotide - reduced in the cytosol. Methylenetetrahydrofolate dehydrogenase  NAD (EC 1.5.1.15), encoded by WP_034531063.1.
- 2 H+ + 5,10-Methylenetetrahydrofolate + Nicotinamide adenine dinucleotide - reduced → 5-Methyltetrahydrofolate + Nicotinamide adenine dinucleotide in the cytosol. 5,10-methylenetetrahydrofolate reductase (NADH) (EC 1.5.1.20), encoded by WP_051960990.1.
- H+ + 5,10-Methylenetetrahydrofolate + Nicotinamide adenine dinucleotide - reduced → 5-Methyltetrahydrofolate + Nicotinamide adenine dinucleotide in the cytosol. 5,10-methylenetetrahydrofolate reductase (NADH) (EC 1.5.1.20), encoded by WP_051960990.1.
- 2 H+ + 5,10-Methylenetetrahydrofolate + Nicotinamide adenine dinucleotide phosphate - reduced → 5-Methyltetrahydrofolate + Nicotinamide adenine dinucleotide phosphate in the cytosol. 5 10 methylenetetrahydrofolatereductase  NADPH (EC 1.5.1.20), encoded by WP_034532411.1.

Genes: WP_034530816.1, WP_060470990.1, WP_034531063.1, WP_034531139.1, WP_051960990.1, WP_034532411.1, WP_034530994.1